Nucleotides and nucleic acids in Salmonella enterica subsp. enterica serovar Typhimurium str. LT2
Subsystem of iRR1083 (opencobra/m_model_collection), a genome-scale metabolic model of Salmonella enterica subsp. enterica serovar Typhimurium str. LT2. It holds 8 reactions and 2 genes.
The model file names no subsystems; reactions are grouped by the subsystem or pathway that their identifiers have in BiGG, VMH, KEGG or MetaCyc, so a group may be only a fragment of its pathway.

1. 2 3 cyclic nucleotide 2 phosphodiesterase 2 3 cyclc AMP, EC 3.1.4.16
   H2O + 2 3 Cyclic AMP <=> H + 3 AMP  (cytosol)
   Genes: cpdB

2. 3 nucleotidase 3 AMP, EC 3.1.3.6
   H2O + 3 AMP <=> Phosphate + Adenosine  (cytosol)
   Genes: cpdB or surE

3. 2 3 cyclic nucleotide 2 phosphodiesterase 2 3 cyclic UMP, EC 3.1.4.16
   H2O + 2 3 Cyclic UMP <=> 3 UMP + H  (cytosol)
   Genes: cpdB

4. 3 nucleotidase 3 UMP, EC 3.1.3.6
   H2O + 3 UMP <=> Phosphate + Uridine  (cytosol)
   Genes: cpdB

5. 2 3 cyclic nucleotide 2 phosphodiesterase 2 3 cyclic CMP, EC 3.1.4.16
   H2O + 2 3 Cyclic CMP <=> H + 3 CMP  (cytosol)
   Genes: cpdB

6. 3 nucleotidase 3 cMP, EC 3.1.3.6
   H2O + 3 CMP <=> Phosphate + Cytidine  (cytosol)
   Genes: cpdB or surE

7. 2 3 cyclic nucleotide 2 phosphodiesterase 2 3 cyclic GMP, EC 3.1.4.16
   2 3 Cyclic GMP + H2O <=> H + Guanosine 3 phosphate  (cytosol)
   Genes: cpdB

8. 3 nucleotidase guanosine 3 phosphate, EC 3.1.3.6
   H2O + Guanosine 3 phosphate <=> Phosphate + Guanosine  (cytosol)
   Genes: cpdB